# Cardiolipin Biosynthesis CL(8:0/16:0/i-16:0/21:0) (SMP0234534)

Organism: Homo sapiens
Category: Metabolite Pathway / Metabolic

## Description
Cardiolipin (CL) is an important component of the inner mitochondrial membrane where it constitutes about 20% of the total lipid composition. It is essential for the optimal function of numerous enzymes that are involved in mitochondrial energy metabolism (Wikipedia). Cardiolipin biosynthesis occurs mainly in the mitochondria, but there also exists an alternative synthesis route for CDP-diacylglycerol that takes place in the endoplasmic reticulum. This second route may supplement this pathway. All membrane-localized enzymes are coloured dark green in the image. First, dihydroxyacetone phosphate (or glycerone phosphate) from glycolysis is used by the cytosolic enzyme glycerol-3-phosphate dehydrogenase [NAD(+)] to synthesize sn-glycerol 3-phosphate. Second, the mitochondrial outer membrane enzyme glycerol-3-phosphate acyltransferase esterifies an acyl-group to the sn-1 position of sn-glycerol 3-phosphate to form 1-acyl-sn-glycerol 3-phosphate (lysophosphatidic acid or LPA). Third, the enzyme 1-acyl-sn-glycerol-3-phosphate acyltransferase converts LPA into phosphatidic acid (PA or 1,2-diacyl-sn-glycerol 3-phosphate) by esterifying an acyl-group to the sn-2 position of the glycerol backbone. PA is then transferred to the inner mitochondrial membrane to continue cardiolipin synthesis. Fourth, magnesium-dependent phosphatidate cytidylyltransferase catalyzes the conversion of PA into CDP-diacylglycerol. Fifth, CDP-diacylglycerol--glycerol-3-phosphate 3-phosphatidyltransferase synthesizes phosphatidylglycerophosphate (PGP). Sixth, phosphatidylglycerophosphatase and protein-tyrosine phosphatase dephosphorylates PGP to form phosphatidylglycerol (PG). Last, cardiolipin synthase catalyzes the synthesis of cardiolipin by transferring a phosphatidyl group from a second CDP-diacylglycerol to PG. It requires a divalent metal cation cofactor.

## Reactions among these elements
1. Dihydroxyacetone phosphate + NADH => Glycerol 3-phosphate + NAD; catalysed by Glycerol-3-phosphate dehydrogenase [NAD(+)], cytoplasmic (GPD1)
2. Octanoyl-CoA + Glycerol 3-phosphate => Coenzyme A + LysoPA(8:0/0:0); catalysed by Glycerol-3-phosphate acyltransferase (GPAM)

## Proteins
Glycerol-3-phosphate dehydrogenase [NAD(+)], cytoplasmic (GPD1, P21695); 1-Acyl-sn-glycerol-3-phosphate acyltransferase epsilon (AGPAT5, Q9NUQ2); Phosphatidate cytidylyltransferase 2 (CDS2, O95674); CDP-diacylglycerol--glycerol-3-phosphate 3-phosphatidyltransferase, mitochondrial (PGS1, Q32NB8); Phosphatidylglycerophosphatase and protein-tyrosine phosphatase 1 (PTPMT1, Q8WUK0); Cardiolipin synthase (CRLS1, Q9UJA2); Glycerol-3-phosphate acyltransferase

## Genes in the diagram
GPAM

## Metabolites
Coenzyme A; Cytidine monophosphate; Cytidine triphosphate; Dihydroxyacetone phosphate; Glycerol 3-phosphate; Hydrogen Ion; LysoPA(8:0/0:0); NAD; NADH; Octanoyl-CoA; PA(8:0/16:0); PG(16:0/16:0); Phosphate; Pyrophosphate; Water

## References
PMID 16678169, PMID 21173190, PMID 22409430, PMID 16460752, PMID 24549054, PMID 7772607, PMID 14702039, PMID 17974005